A KEGG organism pathway
Organism: Kocuria palustris (Prokaryotes > Bacteria > Actinomycetota > Kocuria)
Derived from the reference map by orthology, which does not show that the pathway is active here.

[Reaction sequence 1]
1) beta-D-Glucose 6-phosphate => D-Glucono-1,5-lactone 6-phosphate. beta-D-Glucose 6-phosphate + NADP+ <=> D-Glucono-1,5-lactone 6-phosphate + NADPH + H+ (R02736, EC 1.1.1.363, 1.1.1.49). Catalysed by glucose-6-phosphate 1-dehydrogenase: KPaMU14_06155, KPaMU14_11385. Alternatively: beta-D-Glucose 6-phosphate + NAD+ <=> D-Glucono-1,5-lactone 6-phosphate + NADH + H+ (R10907, EC 1.1.1.363). Catalysed by glucose-6-phosphate 1-dehydrogenase: KPaMU14_06155, KPaMU14_11385.
2) D-Glucono-1,5-lactone 6-phosphate => 6-Phospho-D-gluconate. D-Glucono-1,5-lactone 6-phosphate + H2O <=> 6-Phospho-D-gluconate (R02035, EC 3.1.1.31). Catalysed by 6-phosphogluconolactonase: KPaMU14_06145.
3) 6-Phospho-D-gluconate => D-Ribulose 5-phosphate. 6-Phospho-D-gluconate + NADP+ <=> D-Ribulose 5-phosphate + CO2 + NADPH + H+ (R01528, EC 1.1.1.44). Catalysed by 6-phosphogluconate dehydrogenase: KPaMU14_04755. Alternatively: 6-Phospho-D-gluconate + NAD+ <=> D-Ribulose 5-phosphate + CO2 + NADH + H+ (R10221, EC 1.1.1.343). Catalysed by 6-phosphogluconate dehydrogenase: KPaMU14_04755.
4) D-Ribulose 5-phosphate <=> D-Xylulose 5-phosphate (R01529, EC 5.1.3.1). Catalysed by ribulose-phosphate 3-epimerase: KPaMU14_06845.
5) From the product of step 3: D-Ribulose 5-phosphate <=> D-Ribose 5-phosphate. D-Ribose 5-phosphate <=> D-Ribulose 5-phosphate (R01056, EC 5.3.1.6). Catalysed by ribose 5-phosphate isomerase B: KPaMU14_00725, KPaMU14_04990.
6) D-Ribose 5-phosphate + D-Xylulose 5-phosphate <=> Sedoheptulose 7-phosphate + D-Glyceraldehyde 3-phosphate. Sedoheptulose 7-phosphate + D-Glyceraldehyde 3-phosphate <=> D-Ribose 5-phosphate + D-Xylulose 5-phosphate (R01641, EC 2.2.1.1). Catalysed by transketolase: KPaMU14_06170.
7) Sedoheptulose 7-phosphate + D-Glyceraldehyde 3-phosphate <=> D-Erythrose 4-phosphate + D-Fructose 6-phosphate (R08575, EC 2.2.1.2). Catalysed by transaldolase: KPaMU14_06165.
8) D-Erythrose 4-phosphate + D-Xylulose 5-phosphate <=> D-Fructose 6-phosphate + D-Glyceraldehyde 3-phosphate. D-Fructose 6-phosphate + D-Glyceraldehyde 3-phosphate <=> D-Erythrose 4-phosphate + D-Xylulose 5-phosphate (R01067, EC 2.2.1.1). Catalysed by transketolase: KPaMU14_06170.
9) D-Fructose 6-phosphate <=> alpha-D-Glucose 6-phosphate. alpha-D-Glucose 6-phosphate <=> D-Fructose 6-phosphate (R13199, EC 5.3.1.9). Catalysed by glucose-6-phosphate isomerase: KPaMU14_06160.
10) alpha-D-Glucose 6-phosphate <=> beta-D-Glucose 6-phosphate (R02739, EC 5.3.1.9). Catalysed by glucose-6-phosphate isomerase: KPaMU14_06160.

[Reaction sequence 2]
1) alpha-D-Glucose => alpha-D-Glucose 6-phosphate. Polyphosphate + alpha-D-Glucose <=> Polyphosphate + alpha-D-Glucose 6-phosphate (R02189, EC 2.7.1.63). Catalysed by polyphosphate glucokinase: KPaMU14_07170.
2) alpha-D-Glucose 6-phosphate <=> D-Fructose 6-phosphate. Reaction R13199 (KPaMU14_06160), as in step 9 of reaction sequence 1.
3) D-Fructose 6-phosphate => D-Fructose 1,6-bisphosphate. ATP + D-Fructose 6-phosphate <=> ADP + D-Fructose 1,6-bisphosphate (R00756, EC 2.7.1.11). Catalysed by ATP-dependent phosphofructokinase / diphosphate-dependent phosphofructokinase: KPaMU14_10065.
4) D-Fructose 1,6-bisphosphate <=> Glycerone phosphate + D-Glyceraldehyde 3-phosphate (R01068, EC 4.1.2.13). Catalysed by fructose-bisphosphate aldolase, class II: KPaMU14_11470.
5) Glycerone phosphate <=> D-Glyceraldehyde 3-phosphate. D-Glyceraldehyde 3-phosphate <=> Glycerone phosphate (R01015, EC 5.3.1.1). Catalysed by triosephosphate isomerase (TIM): KPaMU14_06135.
6) D-Glyceraldehyde 3-phosphate <=> 3-Phospho-D-glyceroyl phosphate. D-Glyceraldehyde 3-phosphate + Orthophosphate + NAD+ <=> 3-Phospho-D-glyceroyl phosphate + NADH + H+ (R01061, EC 1.2.1.12). Catalysed by glyceraldehyde 3-phosphate dehydrogenase (phosphorylating): KPaMU14_01300, KPaMU14_06125.
7) 3-Phospho-D-glyceroyl phosphate <=> 3-Phospho-D-glycerate. ATP + 3-Phospho-D-glycerate <=> ADP + 3-Phospho-D-glyceroyl phosphate (R01512, EC 2.7.2.3). Catalysed by phosphoglycerate kinase: pgk (KPaMU14_06130).
8) 3-Phospho-D-glycerate <=> 2-Phospho-D-glycerate. 2-Phospho-D-glycerate <=> 3-Phospho-D-glycerate (R01518, EC 5.4.2.11). Catalysed by 2,3-bisphosphoglycerate-dependent phosphoglycerate mutase: KPaMU14_02080.
9) 2-Phospho-D-glycerate <=> Phosphoenolpyruvate. 2-Phospho-D-glycerate <=> Phosphoenolpyruvate + H2O (R00658, EC 4.2.1.11). Catalysed by enolase 1/2/3: eno (KPaMU14_02625).
10) Phosphoenolpyruvate => Pyruvate. ATP + Pyruvate <=> ADP + Phosphoenolpyruvate (R00200, EC 2.7.1.40). Catalysed by pyruvate kinase: KPaMU14_06010.

[Reaction sequence 3]
1) Acetyl-CoA + Oxaloacetate <=> Citrate. Citrate + CoA <=> Acetyl-CoA + H2O + Oxaloacetate (R00351, EC 2.3.3.1, 2.3.3.5). Catalysed by citrate synthase: KPaMU14_03420; 2-methylcitrate synthase: KPaMU14_07725.
2) Citrate => Isocitrate. Citrate <=> cis-Aconitate + H2O (R01325, EC 4.2.1.3). Catalysed by aconitate hydratase: acnA (KPaMU14_06940). Then: Isocitrate <=> cis-Aconitate + H2O (R01900, EC 4.2.1.3). Catalysed by aconitate hydratase: acnA. Alternatively: Citrate <=> Isocitrate (R01324, EC 4.2.1.3). Catalysed by aconitate hydratase: acnA.
3) Isocitrate => 2-Oxoglutarate. Isocitrate + NADP+ <=> Oxalosuccinate + NADPH + H+ (R01899, EC 1.1.1.42). Catalysed by isocitrate dehydrogenase: KPaMU14_03300. Then: Oxalosuccinate <=> 2-Oxoglutarate + CO2 (R00268, EC 1.1.1.42). Catalysed by isocitrate dehydrogenase: KPaMU14_03300. Alternatively: Isocitrate + NADP+ <=> 2-Oxoglutarate + CO2 + NADPH + H+ (R00267, EC 1.1.1.42). Catalysed by isocitrate dehydrogenase: KPaMU14_03300.
4) 2-Oxoglutarate + Enzyme N6-(lipoyl)lysine => [Dihydrolipoyllysine-residue succinyltransferase] S-succinyldihydrolipoyllysine. 2-Oxoglutarate + Thiamin diphosphate <=> 3-Carboxy-1-hydroxypropyl-ThPP + CO2 (R00621, EC 1.2.4.2). Catalysed by multifunctional 2-oxoglutarate metabolism enzyme: kgd (KPaMU14_04055). Then: 3-Carboxy-1-hydroxypropyl-ThPP + Enzyme N6-(lipoyl)lysine <=> [Dihydrolipoyllysine-residue succinyltransferase] S-succinyldihydrolipoyllysine + Thiamin diphosphate (R03316, EC 1.2.4.2). Catalysed by multifunctional 2-oxoglutarate metabolism enzyme: kgd. Alternatively: 2-Oxoglutarate + Enzyme N6-(lipoyl)lysine <=> [Dihydrolipoyllysine-residue succinyltransferase] S-succinyldihydrolipoyllysine + CO2 (R01700, EC 1.2.4.2). Catalysed by multifunctional 2-oxoglutarate metabolism enzyme: kgd.
5) [Dihydrolipoyllysine-residue succinyltransferase] S-succinyldihydrolipoyllysine => Succinyl-CoA + Enzyme N6-(dihydrolipoyl)lysine. Succinyl-CoA + Enzyme N6-(dihydrolipoyl)lysine <=> CoA + [Dihydrolipoyllysine-residue succinyltransferase] S-succinyldihydrolipoyllysine (R02570, EC 2.3.1.61). Catalysed by multifunctional 2-oxoglutarate metabolism enzyme: kgd.
6) Enzyme N6-(dihydrolipoyl)lysine => Enzyme N6-(lipoyl)lysine. Enzyme N6-(dihydrolipoyl)lysine + NAD+ <=> Enzyme N6-(lipoyl)lysine + NADH + H+ (R07618, EC 1.8.1.4). Catalysed by dihydrolipoyl dehydrogenase: KPaMU14_07100.
7) Succinyl-CoA <=> Succinate. ATP + Succinate + CoA <=> ADP + Orthophosphate + Succinyl-CoA (R00405, EC 6.2.1.5). Catalysed by succinyl-CoA synthetase alpha subunit: KPaMU14_02440; succinyl-CoA synthetase beta subunit: KPaMU14_02435.
8) Succinate <=> Fumarate. Quinone + Succinate <=> Hydroquinone + Fumarate (R02164, EC 1.3.5.1). Catalysed by succinate dehydrogenase flavoprotein subunit: KPaMU14_02565; succinate dehydrogenase iron-sulfur subunit: KPaMU14_02560, KPaMU14_11340; succinate dehydrogenase cytochrome b subunit: KPaMU14_02575, KPaMU14_11335; succinate dehydrogenase membrane anchor subunit: KPaMU14_02570.
9) Fumarate <=> (S)-Malate. (S)-Malate <=> Fumarate + H2O (R01082, EC 4.2.1.2). Catalysed by fumarate hydratase, class II: aspA (KPaMU14_09455).
10) (S)-Malate => Oxaloacetate. (S)-Malate + NAD+ <=> Oxaloacetate + NADH + H+ (R00342, EC 1.1.1.37). Catalysed by malate dehydrogenase: KPaMU14_07045. Alternatively: (S)-Malate + Quinone <=> Oxaloacetate + Hydroquinone (R00361, EC 1.1.5.4). Catalysed by malate dehydrogenase (quinone): KPaMU14_04345.

[Reaction sequence 4 (genes listed for only part of it)]
1) Oxaloacetate + Propanoyl-CoA <=> 2-Methylcitrate. 2-Methylcitrate + CoA <=> Propanoyl-CoA + Oxaloacetate + H2O (R00931, EC 2.3.3.5). Catalysed by 2-methylcitrate synthase: KPaMU14_07725.
2) 2-Methylcitrate => 2-Methyl-trans-aconitate. Reaction R11263. No gene is listed for this step.
3) 2-Methyl-trans-aconitate => (Z)-But-2-ene-1,2,3-tricarboxylate. Reaction R11264. No gene is listed for this step.
- Alternative to steps 2-3: 2-Methylcitrate => (Z)-But-2-ene-1,2,3-tricarboxylate. 2-Methylcitrate <=> (Z)-But-2-ene-1,2,3-tricarboxylate + H2O (R04424, EC 4.2.1.79). Catalysed by 2-methylcitrate dehydratase: KPaMU14_07715.
4) (Z)-But-2-ene-1,2,3-tricarboxylate <=> (2S,3R)-3-Hydroxybutane-1,2,3-tricarboxylate. (2S,3R)-3-Hydroxybutane-1,2,3-tricarboxylate <=> (Z)-But-2-ene-1,2,3-tricarboxylate + H2O (R04425, EC 4.2.1.99). Catalysed by aconitate hydratase A / 2-methylisocitrate dehydratase: acnA.
5) (2S,3R)-3-Hydroxybutane-1,2,3-tricarboxylate <=> Succinate. (2S,3R)-3-Hydroxybutane-1,2,3-tricarboxylate <=> Pyruvate + Succinate (R00409, EC 4.1.3.30). Catalysed by methylisocitrate lyase: KPaMU14_07720.
6) Succinate <=> Fumarate. Reaction R02164 (KPaMU14_02565, KPaMU14_02560, KPaMU14_11340, KPaMU14_02575, KPaMU14_11335, KPaMU14_02570), as in step 8 of reaction sequence 3.
7) Fumarate <=> (S)-Malate. Reaction R01082 (aspA), as in step 9 of reaction sequence 3.
8) (S)-Malate => Oxaloacetate. Reaction R00342 (KPaMU14_07045), as in step 10 of reaction sequence 3. Alternatively: Reaction R00361 (KPaMU14_04345), as in step 10 of reaction sequence 3.

[Reaction sequence 5]
1) D-Ribulose 5-phosphate + Formaldehyde <=> D-arabino-Hex-3-ulose 6-phosphate (R05338, EC 4.1.2.43). Catalysed by 3-hexulose-6-phosphate synthase: KPaMU14_03840.
2) D-arabino-Hex-3-ulose 6-phosphate <=> D-Fructose 6-phosphate (R05339, EC 5.3.1.27). Catalysed by 6-phospho-3-hexuloisomerase: KPaMU14_03845.
3) D-Fructose 6-phosphate => D-Fructose 1,6-bisphosphate. Reaction R00756 (KPaMU14_10065), as in step 3 of reaction sequence 2.
4) D-Fructose 1,6-bisphosphate <=> D-Glyceraldehyde 3-phosphate. Reaction R01068 (KPaMU14_11470), as in step 4 of reaction sequence 2.

[Reaction sequence 6]
1) Glycine + Lipoylprotein <=> [Protein]-S8-aminomethyldihydrolipoyllysine + CO2 (R03425, EC 1.4.4.2). Catalysed by glycine cleavage system P protein (glycine dehydrogenase): KPaMU14_00640.
2) [Protein]-S8-aminomethyldihydrolipoyllysine + Tetrahydrofolate <=> Dihydrolipoylprotein + 5,10-Methylenetetrahydrofolate + Ammonia (R04125, EC 2.1.2.10). Catalysed by glycine cleavage system T protein (aminomethyltransferase): KPaMU14_00645.
3) Dihydrolipoylprotein => Lipoylprotein. Dihydrolipoylprotein + NAD+ <=> Lipoylprotein + NADH + H+ (R03815, EC 1.8.1.4). Catalysed by dihydrolipoyl dehydrogenase: KPaMU14_07100.
4) From the substrate of step 2: Glycine + Tetrahydrofolate => Ammonia + 5,10-Methylenetetrahydrofolate. Glycine + Tetrahydrofolate + NAD+ <=> 5,10-Methylenetetrahydrofolate + Ammonia + CO2 + NADH + H+ (R01221, EC 1.4.1.27). Catalysed by glycine cleavage system P protein (glycine dehydrogenase): KPaMU14_00640; dihydrolipoyl dehydrogenase: KPaMU14_07100; glycine cleavage system T protein (aminomethyltransferase): KPaMU14_00645; glycine cleavage system H protein: KPaMU14_00650.

[Reaction sequence 7]
1) 3-Phospho-D-glycerate => 3-Phosphonooxypyruvate. 3-Phospho-D-glycerate + NAD+ <=> 3-Phosphonooxypyruvate + NADH + H+ (R01513, EC 1.1.1.95). Catalysed by D-3-phosphoglycerate dehydrogenase / 2-oxoglutarate reductase: KPaMU14_01050.
2) 3-Phosphonooxypyruvate => O-Phospho-L-serine. O-Phospho-L-serine + 2-Oxoglutarate <=> 3-Phosphonooxypyruvate + L-Glutamate (R04173, EC 2.6.1.52). Catalysed by phosphoserine aminotransferase: KPaMU14_02385.
3) O-Phospho-L-serine => L-Serine. O-Phospho-L-serine + H2O <=> L-Serine + Orthophosphate (R00582, EC 3.1.3.3). Catalysed by phosphoserine phosphatase: KPaMU14_06300.

[Reaction sequence 8]
1) L-Serine => O-Acetyl-L-serine. L-Serine + Acetyl-CoA <=> O-Acetyl-L-serine + CoA (R00586, EC 2.3.1.30). Catalysed by serine O-acetyltransferase: KPaMU14_03945, KPaMU14_04760.
2) O-Acetyl-L-serine + Hydrogen sulfide => L-Cysteine. O-Acetyl-L-serine + Hydrogen sulfide <=> L-Cysteine + Acetate (R00897, EC 2.5.1.47). Catalysed by cysteine synthase: KPaMU14_04765.

[Reaction sequence 9]
1) Acetyl-CoA <=> Acetyl phosphate. Acetyl-CoA + Orthophosphate <=> CoA + Acetyl phosphate (R00230, EC 2.3.1.8). Catalysed by phosphate acetyltransferase: KPaMU14_11710.
2) Acetyl phosphate <=> Acetate. ATP + Acetate <=> ADP + Acetyl phosphate (R00315, EC 2.7.2.1). Catalysed by acetate kinase: KPaMU14_11715.

[Reaction sequence 10 (genes listed for only part of it)]
1) CO2 + D-Ribulose 1,5-bisphosphate => 3-Phospho-D-glycerate. Reaction R00024. No gene is listed for this step.
2) 3-Phospho-D-glycerate <=> 3-Phospho-D-glyceroyl phosphate. Reaction R01512 (pgk), as in step 7 of reaction sequence 2.
3) 3-Phospho-D-glyceroyl phosphate <=> D-Glyceraldehyde 3-phosphate. Reaction R01061 (KPaMU14_01300, KPaMU14_06125), as in step 6 of reaction sequence 2.
4) D-Glyceraldehyde 3-phosphate <=> Glycerone phosphate. Reaction R01015 (KPaMU14_06135), as in step 5 of reaction sequence 2.
5) D-Glyceraldehyde 3-phosphate + Glycerone phosphate <=> D-Fructose 1,6-bisphosphate. Reaction R01068 (KPaMU14_11470), as in step 4 of reaction sequence 2.
6) D-Fructose 1,6-bisphosphate => D-Fructose 6-phosphate. D-Fructose 1,6-bisphosphate + H2O <=> D-Fructose 6-phosphate + Orthophosphate (R00762, EC 3.1.3.11). Catalysed by fructose-1,6-bisphosphatase II: KPaMU14_09435.
7) D-Fructose 6-phosphate + D-Glyceraldehyde 3-phosphate <=> D-Erythrose 4-phosphate + D-Xylulose 5-phosphate. Reaction R01067 (KPaMU14_06170), as in step 8 of reaction sequence 1.
8) D-Erythrose 4-phosphate + Glycerone phosphate => Sedoheptulose 1,7-bisphosphate. Sedoheptulose 1,7-bisphosphate <=> Glycerone phosphate + D-Erythrose 4-phosphate (R01829, EC 4.1.2.13). Catalysed by fructose-bisphosphate aldolase, class II: KPaMU14_11470.
9) From the product of step 7: D-Erythrose 4-phosphate + D-Fructose 6-phosphate <=> Sedoheptulose 7-phosphate + D-Glyceraldehyde 3-phosphate. Reaction R08575 (KPaMU14_06165), as in step 7 of reaction sequence 1.
10) From the product of step 8: Sedoheptulose 1,7-bisphosphate => Sedoheptulose 7-phosphate. Reaction R01845. No gene is listed for this step.
11) Sedoheptulose 7-phosphate + D-Glyceraldehyde 3-phosphate <=> D-Ribose 5-phosphate + D-Xylulose 5-phosphate. Reaction R01641 (KPaMU14_06170), as in step 6 of reaction sequence 1.
12) D-Ribose 5-phosphate <=> D-Ribulose 5-phosphate. Reaction R01056 (KPaMU14_00725, KPaMU14_04990), as in step 5 of reaction sequence 1.
13) From the product of step 11: D-Xylulose 5-phosphate <=> D-Ribulose 5-phosphate. Reaction R01529 (KPaMU14_06845), as in step 4 of reaction sequence 1.
14) D-Ribulose 5-phosphate => D-Ribulose 1,5-bisphosphate. Reaction R01523. No gene is listed for this step.

[Further reactions]
- Acetyl-CoA => Malonyl-CoA. ATP + Acetyl-CoA + HCO3- <=> ADP + Orthophosphate + Malonyl-CoA (R00742, EC 6.4.1.2). Catalysed by acetyl-CoA/propionyl-CoA/long-chain acyl-CoA carboxylase, biotin carboxylase, biotin carboxyl carrier protein: KPaMU14_00160, KPaMU14_09005.
- 3-Hydroxypropionyl-CoA => Propenoyl-CoA. 3-Hydroxypropionyl-CoA <=> Propenoyl-CoA + H2O (R03045, EC 4.2.1.17). Catalysed by 3-hydroxyacyl-CoA dehydrogenase / enoyl-CoA hydratase / 3-hydroxybutyryl-CoA epimerase: KPaMU14_03930.
- Propanoyl-CoA => (S)-Methylmalonyl-CoA. ATP + Propanoyl-CoA + HCO3- <=> ADP + Orthophosphate + (S)-Methylmalonyl-CoA (R01859, EC 6.4.1.3). Catalysed by acetyl-CoA/propionyl-CoA/long-chain acyl-CoA carboxylase, biotin carboxylase, biotin carboxyl carrier protein: KPaMU14_00160, KPaMU14_09005; propionyl-CoA/long-chain acyl-CoA carboxylase carboxyl transferase subunit: KPaMU14_08930.
- Crotonoyl-CoA <=> (S)-3-Hydroxybutanoyl-CoA. (S)-3-Hydroxybutanoyl-CoA <=> Crotonoyl-CoA + H2O (R03026, EC 4.2.1.17). Catalysed by 3-hydroxyacyl-CoA dehydrogenase / enoyl-CoA hydratase / 3-hydroxybutyryl-CoA epimerase: KPaMU14_03930.
- (S)-3-Hydroxybutanoyl-CoA <=> Acetoacetyl-CoA. (S)-3-Hydroxybutanoyl-CoA + NAD+ <=> Acetoacetyl-CoA + NADH + H+ (R01975, EC 1.1.1.35). Catalysed by 3-hydroxyacyl-CoA dehydrogenase / enoyl-CoA hydratase / 3-hydroxybutyryl-CoA epimerase: KPaMU14_03930.
- Acetoacetyl-CoA <=> Acetyl-CoA. 2 Acetyl-CoA <=> CoA + Acetoacetyl-CoA (R00238, EC 2.3.1.9). Catalysed by acetyl-CoA C-acetyltransferase: KPaMU14_03925, KPaMU14_07495, KPaMU14_08890, KPaMU14_12245.
- Pyruvate => Phosphoenolpyruvate. ATP + Pyruvate + H2O <=> AMP + Phosphoenolpyruvate + Orthophosphate (R00199, EC 2.7.9.2). Catalysed by pyruvate, water dikinase: KPaMU14_05370.
- Pyruvate => Oxaloacetate. ATP + Pyruvate + HCO3- <=> ADP + Orthophosphate + Oxaloacetate (R00344, EC 6.4.1.1). Catalysed by pyruvate carboxylase: KPaMU14_07645.
- Hydrogen peroxide => Oxygen. 2 Hydrogen peroxide <=> Oxygen + 2 H2O (R00009, EC 1.11.1.6). Catalysed by catalase: KPaMU14_06380, KPaMU14_10215.
- Glycine => L-Serine. 5,10-Methylenetetrahydrofolate + Glycine + H2O <=> Tetrahydrofolate + L-Serine (R00945, EC 2.1.2.1). Catalysed by glycine hydroxymethyltransferase: KPaMU14_02530.
- Acetate => Acetyl-CoA. ATP + Acetate + CoA <=> AMP + Diphosphate + Acetyl-CoA (R00235, EC 6.2.1.1). Catalysed by acetyl-CoA synthetase: KPaMU14_01950, KPaMU14_05175, KPaMU14_10510.
- 10-Formyltetrahydrofolate => 5,10-Methenyltetrahydrofolate. 5,10-Methenyltetrahydrofolate + H2O <=> 10-Formyltetrahydrofolate + H+ (R01655, EC 3.5.4.9). Catalysed by methylenetetrahydrofolate dehydrogenase (NADP+) / methenyltetrahydrofolate cyclohydrolase: KPaMU14_02535.
- 5,10-Methenyltetrahydrofolate => 5,10-Methylenetetrahydrofolate. 5,10-Methylenetetrahydrofolate + NADP+ <=> 5,10-Methenyltetrahydrofolate + NADPH (R01220, EC 1.5.1.5). Catalysed by methylenetetrahydrofolate dehydrogenase (NADP+) / methenyltetrahydrofolate cyclohydrolase: KPaMU14_02535.
- Propanoyl-CoA => Propenoyl-CoA. Propanoyl-CoA + Oxygen <=> Propenoyl-CoA + Hydrogen peroxide (R12356, EC 1.3.3.6). Catalysed by acyl-CoA oxidase: KPaMU14_08900.
- D-Ribose 5-phosphate <=> 5-Phospho-alpha-D-ribose 1-diphosphate. ATP + D-Ribose 5-phosphate <=> AMP + 5-Phospho-alpha-D-ribose 1-diphosphate (R01049, EC 2.7.6.1). Catalysed by ribose-phosphate pyrophosphokinase: KPaMU14_09320.
- Pyruvate => Acetyl-CoA. Pyruvate + CoA + NAD+ <=> Acetyl-CoA + CO2 + NADH + H+ (R00209, EC 1.2.1.104). Catalysed by pyruvate dehydrogenase E1 component: KPaMU14_04725; dihydrolipoyl dehydrogenase: KPaMU14_07100; pyruvate dehydrogenase E2 component (dihydrolipoyllysine-residue acetyltransferase): KPaMU14_07105.
- Butanoyl-CoA => Crotonoyl-CoA. Butanoyl-CoA + FAD <=> FADH2 + Crotonoyl-CoA (R01175, EC 1.3.3.6). Catalysed by acyl-CoA oxidase: KPaMU14_08900.
- 2-Oxoglutarate => Succinyl-CoA. 2-Oxoglutarate + CoA + NAD+ <=> Succinyl-CoA + CO2 + NADH + H+ (R08549, EC 1.2.1.105). Catalysed by dihydrolipoyl dehydrogenase: KPaMU14_07100; multifunctional 2-oxoglutarate metabolism enzyme: kgd.
- alpha-D-Glucose 6-phosphate <=> beta-D-Fructose 6-phosphate (R02740, EC 5.3.1.9). Catalysed by glucose-6-phosphate isomerase: KPaMU14_06160.
- L-Serine => Ammonia + Pyruvate. L-Serine <=> Pyruvate + Ammonia (R00220, EC 4.3.1.17, 4.3.1.19). Catalysed by L-serine dehydratase: KPaMU14_00655; threonine dehydratase: KPaMU14_09520.
- D-Gluconic acid => 6-Phospho-D-gluconate. ATP + D-Gluconic acid <=> ADP + 6-Phospho-D-gluconate (R01737, EC 2.7.1.12). Catalysed by gluconokinase: KPaMU14_06350; gluconokinase: KPaMU14_11375.
- Formaldehyde => Formate. Formaldehyde + NAD+ + H2O <=> Formate + NADH + H+ (R00604, EC 1.2.1.46). Catalysed by glutathione-independent formaldehyde dehydrogenase: KPaMU14_03830.
- Formamide => Formate + Ammonia. Formamide + H2O <=> Formate + Ammonia (R00524, EC 3.5.1.49). Catalysed by formamidase: KPaMU14_07450.

This pathway is Carbon metabolism - Kocuria palustris.
KEGG pathway kpl01200
Class: Pathway map

[Modules complete in this genome]
- Serine biosynthesis, glycerate-3P => serine (M00020)
- Cysteine biosynthesis, serine => cysteine (M00021)
- Formaldehyde assimilation, ribulose monophosphate pathway (M00345)
- Citrate cycle, first carbon oxidation, oxaloacetate => 2-oxoglutarate (M00010)
- Citrate cycle, second carbon oxidation, 2-oxoglutarate => oxaloacetate (M00011)
- Glycolysis, core module involving three-carbon compounds (M00002)
- Pentose phosphate pathway (Pentose phosphate cycle) (M00004)
- PRPP biosynthesis, ribose-5P => PRPP (M00005)
- Pentose phosphate pathway, oxidative phase, glucose-6P => ribulose-5P (M00006)
- Glycolysis (Embden-Meyerhof pathway), glucose => pyruvate (M00001)
- Pentose phosphate pathway, non-oxidative phase, fructose-6P => ribose-5P (M00007)
- Citrate cycle (TCA cycle, Krebs cycle) (M00009)
- Glycine cleavage system (M00621)
- Phosphate acetyltransferase-acetate kinase pathway, acetyl-CoA => acetate (M00579)
- Pyruvate oxidation, pyruvate => acetyl-CoA (M00307)
- Methylcitrate cycle (M00982)
